CHCC10675 (Chrats-Melkonian/mi_cheese): Fatty acid activation
Organism: an organism or community that the file does not name
3 reactions and 1 gene.
The model file names no subsystems; reactions are grouped by the subsystem or pathway that their identifiers have in BiGG, VMH, KEGG or MetaCyc, so a group may be only a fragment of its pathway.

- ATP + CoA + Hexadecanoate (n-C16:0) → AMP + Palmitoyl-CoA (n-C16:0CoA) + Diphosphate in the cytosol. Fatty acid  CoA ligase  hexadecanoate (EC 6.2.1.3), encoded by CHCC10675_ID_76_3.
- ATP + CoA + Hexadecenoate (n-C16:1) → AMP + Hexadecenoyl-CoA (n-C16:1CoA) + Diphosphate in the cytosol. Fatty acid  CoA ligase  hexadecenoate, encoded by CHCC10675_ID_76_3.
- ATP + CoA + Octadecenoate (n-C18:1) → AMP + Octadecenoyl-CoA (n-C18:1CoA) + Diphosphate in the cytosol. Fatty acid  CoA ligase  octadecenoate, encoded by CHCC10675_ID_76_3.